BiGGr 562_13772: Alanine and Aspartate Metabolism
Organism: Escherichia coli (genome 562.13772)
8 reactions and 12 genes.
The model file names no subsystems; reactions are grouped by the subsystem or pathway that their identifiers have in BiGG, VMH, KEGG or MetaCyc, so a group may be only a fragment of its pathway.

- L-alanine ⇌ D-alanine in the cytosol. alanine racemase (EC 5.1.1.1), encoded by CBFPGKDP_01099 or CBFPGKDP_04280.
- 2-oxoglutarate(2-) + L-alanine ⇌ L-glutamate(1-) + pyruvate in the cytosol. L-alanine transaminase (EC 2.6.1.2), encoded by CBFPGKDP_02240 or CBFPGKDP_02364.
- 2-oxoglutarate(2-) + L-aspartate(1-) ⇌ L-glutamate(1-) + oxaloacetate(2-) in the cytosol. aspartate transaminase (EC 2.6.1.1), encoded by CBFPGKDP_00730 or CBFPGKDP_04281.
- L-asparagine + H2O → L-aspartate(1-) + ammonium in the periplasm. L-asparaginase (EC 3.5.1.1, 3.5.1.38, 3.5.5.4), encoded by CBFPGKDP_02950.
- L-aspartate(1-) → fumarate(2-) + ammonium in the cytosol. L-aspartase (EC 4.3.1.1), encoded by CBFPGKDP_04364.
- L-asparagine + H2O → L-aspartate(1-) + ammonium in the cytosol. L-asparaginase (EC 3.5.1.1, 3.5.1.38, 3.5.5.4), encoded by CBFPGKDP_01641 or CBFPGKDP_00630.
- L-aspartate(1-) + ATP(4-) + ammonium → adenosine 5'-monophosphate(2-) + L-asparagine + hydron + diphosphate(3-) in the cytosol. asparagine synthetase (EC 6.3.1.1, 6.3.5.4), encoded by CBFPGKDP_03954 or CBFPGKDP_00474.
- L-aspartate(1-) + ATP(4-) + L-glutamine + H2O → adenosine 5'-monophosphate(2-) + L-asparagine + L-glutamate(1-) + hydron + diphosphate(3-) in the cytosol. asparagine synthase (glutamine-hydrolysing) (EC 6.3.5.4), encoded by CBFPGKDP_00474.

Genes: CBFPGKDP_01099, CBFPGKDP_04280, CBFPGKDP_02240, CBFPGKDP_02364, CBFPGKDP_00730, CBFPGKDP_04281, CBFPGKDP_04364, CBFPGKDP_01641, CBFPGKDP_00630, CBFPGKDP_03954, CBFPGKDP_00474, CBFPGKDP_02950